Phenylalanine metabolism in Clostridium cellobioparum DSM 1351 = ATCC 15832
Subsystem of AGORA 1.03 Clostridium cellobioparum DSM 1351 = ATCC 15832, a genome-scale metabolic model of Clostridium cellobioparum DSM 1351 = ATCC 15832. It holds 11 reactions and 14 genes.

1. 3-deoxy-D-arabino-heptulosonate 7-phosphate synthetase (DDPA), EC 2.5.1.54
   D-Erythrose 4-phosphate + H2O + Phosphoenolpyruvate -> 2-Dehydro-3-deoxy-D-arabino-heptonate 7-phosphate + phosphate  (cytosol)
   Genes: unknown genes and (g.240320.CDS.3456 or g.240320.CDS.3089)

2. 3-dehydroquinate synthase (DHQS), EC 4.2.3.4
   2-Dehydro-3-deoxy-D-arabino-heptonate 7-phosphate -> 3-Dehydroquinate + phosphate  (cytosol)
   Genes: g.240320.CDS.1570

3. 3-dehydroquinate dehydratase, irreversible (DHQTi), EC 4.2.1.10
   3-Dehydroquinate -> 3-Dehydroshikimate + H2O  (cytosol)
   Genes: g.240320.CDS.1248

4. shikimate dehydrogenase (SHK3Dr), EC 1.1.1.25, 1.1.1.282
   3-Dehydroshikimate + H+ + NADPH <-> NADP+ + Shikimate  (cytosol)
   Genes: g.240320.CDS.3725 or g.240320.CDS.1726

5. shikimate kinase (SHKK), EC 2.7.1.71
   ATP + Shikimate -> ADP + H+ + Shikimate 5-phosphate  (cytosol)
   Genes: g.240320.CDS.18 or g.240320.CDS.4685

6. 3-phosphoshikimate 1-carboxyvinyltransferase (PSCVT), EC 2.5.1.19
   Phosphoenolpyruvate + Shikimate 5-phosphate <-> 5-O-(1-Carboxyvinyl)-3-phosphoshikimate + phosphate  (cytosol)
   Genes: g.240320.CDS.322

7. chorismate synthase (CHORS), EC 4.2.3.5
   5-O-(1-Carboxyvinyl)-3-phosphoshikimate -> chorismate + phosphate  (cytosol)
   Genes: g.240320.CDS.328

8. chorismate mutase (CHORM), EC 5.4.99.5
   chorismate -> Prephenate  (cytosol)
   Genes: g.240320.CDS.2274

9. L-arogenate:2-oxoglutarate aminotransferase (LARGNAT)
   L-Arogenate + Oxaloacetate <-> L-aspartate(1-) + Prephenate  (cytosol)
   Genes: g.240320.CDS.312

10. prephenate dehydratase (PPNDH), EC 4.2.1.51, 4.2.1.91
   H+ + Prephenate -> CO2 + H2O + keto-phenylpyruvate  (cytosol)
   Genes: g.240320.CDS.2949

11. Phenylalanine Transaminase (PHETA1), EC 2.6.1.1, 2.6.1.5, 2.6.1.57
   2-Oxoglutarate + L-phenylalanine <-> L-glutamate(1-) + keto-phenylpyruvate  (cytosol)
   Genes: g.240320.CDS.312 or (g.240320.CDS.4397 and unknown gene)